One subsystem of Streptococcus_danieliae_DSM22233.comb (thh32/MiMiC2), a genome-scale metabolic model of Streptococcus danieliae: 3 reactions and 2 genes.
The model file names no subsystems; reactions are grouped by the subsystem or pathway that their identifiers have in BiGG, VMH, KEGG or MetaCyc, so a group may be only a fragment of its pathway.

1. Isopentenyl-diphosphate delta3-delta2-isomerase, EC 5.3.3.2
   Isopentenyldiphosphate <-> DMAPP  (cytosol)
   Genes: NODE_128_length_1959_cov_1.544633_1538_555
   KEGG R01123; MetaNetX MNXR100796

2. Dimethylallyl-diphosphate:isopentenyl-diphosphate, EC 2.5.1.1
   Isopentenyldiphosphate + DMAPP <-> H+ + PPi + Geranyldiphosphate  (cytosol)
   Genes: NODE_30_length_3054_cov_1.125966_533_2701
   KEGG R01658; MetaNetX MNXR97512

3. Isopentenyl phosphate isomerase, EC 5.3.3.2
   Isopentenyl phosphate <-> DMAP  (cytosol)
   Genes: NODE_128_length_1959_cov_1.544633_1538_555

Subsystem: bisabolene biosynthesis (engineered)